435590.9.PATRIC.KEGGprot.bhi (csbl/cdifficile_diet_interactions): Drug metabolism - other enzymes
Organism: an organism or community that the file does not name
10 reactions and 14 genes.
The model file names no subsystems; reactions are grouped by the subsystem or pathway that their identifiers have in BiGG, VMH, KEGG or MetaCyc, so a group may be only a fragment of its pathway.
Gene identifiers with a prefix, such as bvu:BVU_1681, appear to be sequence matches in KEGG and can belong to other species.

1. 6-Methylthiopurine 5'-Monophosphate Ribonucleotide:Diphosphate Phospho-D-Ribosyltransferase, EC 2.4.2.8
   6-Methylmercaptopurine + PRPP ⇌ 6-Methylthioinosine-5'-monophosphate + PPi + H+  (cytosol)
   Genes: bvu:BVU_1681 or paeu:BN889_05176

2. 6-Thioinosine 5'-Monophosphate:Diphosphate Phospho-D-Ribosyltransferase, EC 2.4.2.8
   Mercaptopurine + PRPP ⇌ 6-Thioinosine 5'-monophosphate + PPi + H+  (cytosol)
   Genes: bvu:BVU_1681 or paeu:BN889_05176

3. 6-thioinosine 5'-monophosphate:NAD+ oxidoreductase, EC 1.1.1.205
   H2O + NAD + 6-Thioinosine 5'-monophosphate ⇌ 6-Thioxanthine 5'-monophosphate + NADH + H+  (cytosol)
   Genes: mig:Metig_1011 or nis:NIS_1280 or bvu:BVU_0428 or ppsl:BJP27_07780

4. 6-Thioxanthine 5'-Monophosphate:L-Glutamine Amido-Ligase (Amp-Forming), EC 6.3.5.2
   H2O + ATP + L-Glutamine + 6-Thioxanthine 5'-monophosphate ⇌ 6-Thioguanosine monophosphate + PPi + AMP + L-Glutamate + 3 H+  (cytosol)
   Genes: bvu:BVU_3587 or bvu:BVU_3588

5. 6-Thioguanosine Monophosphate:Diphosphate Phospho-D-Ribosyltransferase, EC 2.4.2.8
   Thioguanine + PRPP ⇌ 6-Thioguanosine monophosphate + PPi + H+  (cytosol)
   Genes: bvu:BVU_1681 or paeu:BN889_05176

6. ATP:5-fluorodeoxyuridine 5'-phosphotransferase, EC 2.7.1.21
   Floxuridine + ATP ⇌ 5-Fluorodeoxyuridine monophosphate + ADP + H+  (cytosol)
   Genes: bvu:BVU_1836

7. 5'-deoxy-5-fluorocytidine aminohydrolase, EC 3.5.4.5
   5'-Deoxy-5-fluorocytidine + H2O + H+ ⇌ Doxifluridine + NH3  (cytosol)
   Genes: bvu:BVU_2334

8. SN38 glucuronide glucuronosohydrolase, EC 3.2.1.31
   SN-38G + H2O ⇌ SN-38 + beta-D-Glucuronic acid  (cytosol)
   Genes: rup:DTQ70_20825

9. 5-fluorouridine:phosphate alpha-D-ribosyltransferase, EC 2.4.2.3
   5-FU + Ribose 1-phosphate → 5-Fluorouridine + Phosphate  (cytosol)
   Genes: bvu:BVU_3649

10. ATP:5-fluorouridine 5'-phosphotransferase, EC 2.7.1.48
   ATP + 5-Fluorouridine ⇌ 5-Fluorouridine monophosphate + ADP + H+  (cytosol)
   Genes: bvu:BVU_1422 or bvu:BVU_2358